RNA degradation - Geminocystis sp. NIES-3709
KEGG pathway gen03018
Organism: Geminocystis sp. NIES-3709 (Prokaryotes > Bacteria > Cyanobacteriota > Geminocystis)
Genes are placed on KEGG's reference pathway by orthology. The organism may not use every step.
Class: Genetic Information Processing > Folding, sorting and degradation

## Genes
  GM3709_1984: cytoplasmic axial filament protein CafA and Ribonuclease G [K08300; EC 3.1.26.12]
  GM3709_2588: enolase [K01689; EC 4.2.1.11]
  GM3709_1727: polyribonucleotide nucleotidyltransferase [K00962; EC 2.7.7.8]
  GM3709_72: 3'-to-5' exoribonuclease RNase R [K12573; EC 3.1.13.1]
  GM3709_2176: 3'-to-5' exoribonuclease RNase R [K12573; EC 3.1.13.1]
  GM3709_1318: DEAD-box ATP-dependent RNA helicase CshA [K05592; EC 5.6.2.7]
  GM3709_983: ATP-dependent DNA helicase RecQ [K03654; EC 5.6.2.4]
  GM3709_2438: ATP-dependent DNA helicase RecQ [K03654; EC 5.6.2.4]
  GM3709_493: Zn-dependent hydrolase [K12574; EC 3.1.-.-]
  GM3709_2154: chaperone protein DnaK [K04043]
  GM3709_3170: chaperone protein DnaK [K04043]
  GM3709_291: chaperone protein DnaK [K04043]
  GM3709_3358: heat shock protein 60 family chaperone GroEL [K04077; EC 5.6.1.7]
  GM3709_2893: heat shock protein 60 family chaperone GroEL [K04077; EC 5.6.1.7]
  GM3709_1800: polyphosphate kinase [K00937; EC 2.7.4.1]
